filtered-Reactions.tbl (DriesClose/Validation-PaRMMoSaHN): ethanol degradation II
Organism: an organism or community that the file does not name
45 reactions and 9 genes.

reaction | equation | compartment | EC | gene rule | PMID
2,5-dioxopentanoate:NADP+ 5-oxidoreductase | H2O + NADP + 2,5-Dioxopentanoate <-> 2 H+ + 2-Oxoglutarate + NADPH | cytosol | 1.2.1.3, 1.1.1.70 | EGBHEG_12345 | -
Ethanol:NAD+ oxidoreductase | NAD + Ethanol <-> H+ + NADH + Acetaldehyde | cytosol | 1.1.1.1 | EGBHEG_02120 or EGBHEG_22150 or EGBHEG_23635 | -
Acetaldehyde:NAD+ oxidoreductase | H2O + NAD + Acetaldehyde -> 2 H+ + NADH + Acetate | cytosol | 1.2.1.3, 1.1.1.70 | EGBHEG_12345 | -
Acetate:CoA ligase (AMP-forming) | ATP + CoA + Acetate -> PPi + H+ + AMP + Acetyl-CoA | cytosol | 6.2.1.1 | - | -
ATP:acetate adenylyltransferase | ATP + Acetate -> PPi + Acetyl adenylate | cytosol | 6.2.1.1 | - | -
acetyl adenylate:CoA acetyltransferase | CoA + Acetyl adenylate -> H+ + AMP + Acetyl-CoA | cytosol | 6.2.1.1 | - | -
aldehyde dehydrogenase, putative / antiquitin, putative | H2O + NADP + Acetaldehyde -> 2 H+ + NADPH + Acetate | cytosol | 1.2.1.3, 1.1.1.70 | EGBHEG_12345 | -
3-aminopropanal:NAD+ oxidoreductase | 2 H+ + NADH + beta-Alanine <-> H2O + NAD + 3-Aminopropanal | cytosol | 1.2.1.3, 1.1.1.70 | EGBHEG_12345 | -
Glycerol:NAD+ oxidoreductase | NAD + Glycerol <-> H+ + NADH + D-Glyceraldehyde | cytosol | 1.1.1.1 | EGBHEG_00935 or EGBHEG_01455 or EGBHEG_02120 or EGBHEG_03285 or EGBHEG_11475 or EGBHEG_22150 or EGBHEG_23635 | -
D-Glyceraldehyde:NAD+ oxidoreductase | H2O + NAD + D-Glyceraldehyde -> 2 H+ + NADH + Glycerate | cytosol | 1.2.1.3, 1.1.1.70 | EGBHEG_12345 | -
4-Aminobutyraldehyde:NAD+ oxidoreductase | H2O + NADP + 4-Aminobutanal -> 2 H+ + NADPH + GABA | cytosol | 1.2.1.3, 1.1.1.70 | EGBHEG_12345 | -
Retinol:NAD+ oxidoreductase | NAD + Retinol <-> H+ + NADH + Retinal | cytosol | 1.1.1.1 | EGBHEG_02120 or EGBHEG_22150 or EGBHEG_23635 | -
Propane-1,3-diol:NAD+ 1-oxidoreductase | H+ + NADH + Propanal <-> NAD + Optal | cytosol | 1.1.1.1 | EGBHEG_02120 or EGBHEG_09470 or EGBHEG_12345 or EGBHEG_22150 or EGBHEG_23635 | -
4-aminobutanal:NAD+ 1-oxidoreductase | H2O + NAD + 4-Aminobutanal -> 2 H+ + NADH + GABA | cytosol | 1.2.1.3, 1.1.1.70 | EGBHEG_12345 | -
Phenylethylalcohol:NAD+ oxidoreductase | NAD + 2-phenylethanol <-> H+ + NADH + alpha-Tolualdehyde | cytosol | 1.1.1.1 | EGBHEG_02120 or EGBHEG_22150 or EGBHEG_23635 | -
Indole-3-acetaldehyde:NAD+ oxidoreductase | H2O + NAD + Indoleacetaldehyde <-> 2 H+ + NADH + Indoleacetate | cytosol | 1.2.1.3, 1.1.1.70 | EGBHEG_12345 | -
2-Propyn-1-al:NAD+ oxidoreductase | H2O + NAD + 2-Propyn-1-al <-> 2 H+ + NADH + Propynoate | cytosol | 1.2.1.3, 1.1.1.70 | EGBHEG_12345 | -
D-Glucuronolactone:NAD+ oxidoreductase | 2 H2O + NAD + Glucurone -> 3 H+ + NADH + D-Glucarate | cytosol | 1.2.1.3, 1.1.1.70 | EGBHEG_12345 | -
4-Trimethylammoniobutanal:NAD+ 1-oxidoreductase | H2O + NAD + 4-Trimethylammoniobutanal <-> 2 H+ + NADH + gamma-butyrobetaine | cytosol | 1.2.1.3, 1.1.1.70 | EGBHEG_12345 | -
3,4-Dihydroxyphenylacetaldehyde:NAD+ oxidoreductase | H2O + NAD + Protocatechuatealdehyde <-> 2 H+ + NADH + Homoprotocatechuate | cytosol | 1.2.1.3, 1.1.1.70 | EGBHEG_12345 | -
(S)-Methylmalonate semialdehyde:NAD+ oxidoreductase | H2O + NAD + 3-Oxo-2-methylpropanoate <-> 2 H+ + NADH + Methylmalonate | cytosol | 1.2.1.3, 1.1.1.70 | EGBHEG_12345 | -
Imidazole acetaldehyde:NAD+ oxidoreductase | H2O + NAD + Imidazole acetaldehyde <-> 2 H+ + NADH + 4-Imidazoleacetate | cytosol | 1.2.1.3, 1.1.1.70 | EGBHEG_12345 | -
4-Hydroxyphenylethanol:NAD+ oxidoreductase | NAD + Tyrosol <-> H+ + NADH + 4-Hydroxyphenylacetaldehyde | cytosol | 1.1.1.1 | EGBHEG_02120 or EGBHEG_22150 or EGBHEG_23635 | -
rxn03282 | NAD + 5beta-Cholestane-3alpha,7alpha,26-triol <-> H+ + NADH + 3alpha,7alpha-Dihydroxy-5beta-cholestan-26-al | cytosol | 1.1.1.1 | EGBHEG_02120 or EGBHEG_22150 or EGBHEG_23635 | -
3alpha,7alpha-Dihydroxy-5beta-cholestan-26-al:NAD+ oxidoreductase | H2O + NAD + 3alpha,7alpha-Dihydroxy-5beta-cholestan-26-al <-> 2 H+ + NADH + 3alpha,7alpha-Dihydroxy-5beta-cholestanate | cytosol | 1.2.1.3, 1.1.1.70 | EGBHEG_12345 | -
3,4-Dihydroxyphenylethyleneglycol:NAD+ oxidoreductase | NAD + 3,4-Dihydroxyphenylethyleneglycol <-> H+ + NADH + 3,4-Dihydroxymandelaldehyde | cytosol | 1.1.1.1 | EGBHEG_02120 or EGBHEG_22150 or EGBHEG_23635 | -
3,4-Dihydroxymandelaldehyde:NAD+ oxidoreductase | H2O + NAD + 3,4-Dihydroxymandelaldehyde <-> 2 H+ + NADH + Dihydroxymandelic acid | cytosol | 1.2.1.3, 1.1.1.70 | EGBHEG_12345 | -
3-Methoxy-4-hydroxyphenylglycolaldehyde:NAD+ oxidoreductase | H2O + NAD + 3-Methoxy-4-hydroxyphenylglycolaldehyde <-> 2 H+ + NADH + Vanillylmandelic acid | cytosol | 1.2.1.3, 1.1.1.70 | EGBHEG_12345 | -
5-Hydroxyindoleacetaldehyde:NAD+ oxidoreductase | H2O + NAD + 5-Hydroxyindoleacetaldehyde <-> 2 H+ + NADH + 5-Hydroxyindoleacetate | cytosol | 1.2.1.3, 1.1.1.70 | EGBHEG_12345 | -
N4-Acetylaminobutanal:NAD+ oxidoreductase | H2O + NAD + N4-Acetylaminobutanal <-> 2 H+ + NADH + 4-Acetamidobutanoate | cytosol | 1.2.1.3, 1.1.1.70 | EGBHEG_12345 | -
Chloroacetaldehyde:NAD+ oxidoreductase | H2O + NAD + 2-Chloroethanal <-> 2 H+ + NADH + Chloroacetic acid | cytosol | 1.2.1.3, 1.1.1.70 | EGBHEG_12345 | -
3-Methylbutanol:NAD(P) oxidoreductase | NAD + Isoamyl alcohol <-> H+ + NADH + 3-Methylbutanal | cytosol | 1.1.1.1 | EGBHEG_02120 or EGBHEG_22150 or EGBHEG_23635 | -
Aldehyde:NAD+ oxidoreductase | H2O + NAD + Perillaldehyde <-> 2 H+ + NADH + Perillic acid | cytosol | 1.2.1.3, 1.1.1.70 | EGBHEG_12345 | -
1-hydroxymethylnaphthalene:NAD+ oxidoreductase | NAD + 1-Naphthalenemethanol <-> H+ + NADH + 1-Naphthaldehyde | cytosol | 1.1.1.1 | EGBHEG_02120 or EGBHEG_22150 or EGBHEG_23635 | -
(2-naphthyl)methanol:NAD+ oxidoreductase | NAD + (2-Naphthyl)methanol <-> H+ + NADH + 2-Naphthaldehyde | cytosol | 1.1.1.1 | EGBHEG_02120 or EGBHEG_22150 or EGBHEG_23635 | -
Trichloroethanol:NAD+ oxidoreductase | H+ + NADH + Chloral hydrate -> H2O + NAD + Trichloroethanol | cytosol | 1.1.1.1 | EGBHEG_02120 or EGBHEG_22150 or EGBHEG_23635 | -
1-octanal dehydrogenase (NAD+) | H2O + NAD + octanal <-> 2 H+ + NADH + octanoate | cytosol | 1.2.1.3, 1.1.1.70 | EGBHEG_12345 | -
fatty aldehyde dehydrogenase | H2O + NAD + 1-Octanal <-> 2 H+ + NADH + octanoate | cytosol | 1.2.1.3, 1.1.1.70 | EGBHEG_12345 | -
alcophosphamide:NAD+ oxidoreductase | H+ + NADH + Aldophosphamide <-> NAD + Alcophosphamide | cytosol | 1.1.1.1 | EGBHEG_02120 or EGBHEG_22150 or EGBHEG_23635 | -
2-phenyl-1,3-propanediol monocarbamate:NAD+ oxidoreductase | NAD + 2-Phenyl-1,3-propanediol monocarbamate <-> H+ + NADH + 3-Carbamoyl-2-phenylpropionaldehyde | cytosol | 1.1.1.1 | EGBHEG_02120 or EGBHEG_22150 or EGBHEG_23635 | -
4-hydroxy-5-phenyltetrahydro-1,3-oxazin-2-one:NAD+ oxidoreductase | NAD + 4-Hydroxy-5-phenyltetrahydro-1,3-oxazin-2-one <-> H+ + NADH + 5-Phenyl-1,3-oxazinane-2,4-dione | cytosol | 1.1.1.1 | EGBHEG_02120 or EGBHEG_22150 or EGBHEG_23635 | -
trans-3-Chloro-2-propene-1-ol:NAD+ oxidoreductase | NAD + trans-3-Chloro-2-propene-1-ol <-> H+ + NADH + 3-Chloroallyl aldehyde | cytosol | 1.1.1.1 | EGBHEG_02120 or EGBHEG_22150 or EGBHEG_23635 | -
cis-3-Chloro-2-propene-1-ol:NAD+ oxidoreductase | NAD + cis-3-Chloro-2-propene-1-ol <-> H+ + NADH + cis-3-Chloroallyl aldehyde | cytosol | 1.1.1.1 | EGBHEG_02120 or EGBHEG_22150 or EGBHEG_23635 | -
3-Butyn-1-al:NAD+ oxidoreductase | H2O + NAD + 3-Butyn-1-al <-> 2 H+ + NADH + 3-Butynoate | cytosol | 1.2.1.3, 1.1.1.70 | EGBHEG_12345 | -
ALDEHYDE DEHYDROGENASE | H2O + NAD + 2-Oxopropanal -> 2 H+ + Pyruvate + NADH | cytosol | 1.2.1.3, 1.1.1.70 | EGBHEG_12345 | -